# Cardiolipin Biosynthesis CL(15:0/18:1(9Z)/18:1(11Z)/18:2(9Z,12Z)) (SMP0098015, PW099038)

Organism: Drosophila melanogaster
Category: Metabolite Pathway / Metabolic

## Steps
1. NADH + Dihydroxyacetone phosphate + Hydrogen Ion => NAD + Glycerol 3-phosphate; catalysed by Glycerol-3-phosphate dehydrogenase [NAD(+)], cytoplasmic (Gpdh)
2. Pentadecanoyl-CoA + Glycerol 3-phosphate => Coenzyme A + LPA(15:0/0:0); catalysed by BcDNA.GH07066 (mino)
3. Oleoyl-CoA + LPA(15:0/0:0) => Coenzyme A + PA(15:0/18:1(9Z)); catalysed by 1-acyl-sn-glycerol-3-phosphate acyltransferase (Agpat1)
4. Transport: PA(15:0/18:1(9Z)) [Mitochondrial Outer Membrane] => PA(15:0/18:1(9Z)) [Mitochondrial Inner Membrane]
5. PA(15:0/18:1(9Z)) + Cytidine triphosphate => CDP-DG(15:0/18:1(9Z)) + Pyrophosphate; catalysed by Phosphatidate cytidylyltransferase (CdsA-RA); EC 2.7.7.41
6. CDP-DG(15:0/18:1(9Z)) + Glycerol 3-phosphate => Cytidine monophosphate + PGP(15:0/18:1(9Z)); catalysed by CDP-diacylglycerol--glycerol-3-phosphate 3-phosphatidyltransferase (PL D); EC 2.7.8.5
7. Water + PGP(15:0/18:1(9Z)) => PG(15:0/18:1(9Z)) + Phosphate; catalysed by Phosphatidylglycerophosphatase and protein-tyrosine phosphatase 1 (PTPMT1)
8. PG(15:0/18:1(9Z)) + CDP-DG(18:1(11Z)/18:2(9Z,12Z)) => Cytidine monophosphate + CL(15:0/18:1(9Z)/18:1(11Z)/18:2(9Z,12Z)); catalysed by Probable cardiolipin synthase (CMP-forming) (CLS)

## Linked pathways
Glycolysis via Dihydroxyacetone phosphate

## Proteins
Phosphatidate cytidylyltransferase (CdsA-RA, B6IDT4); BcDNA.GH07066 (mino, Q9Y137); 1-acyl-sn-glycerol-3-phosphate acyltransferase (Agpat1, Q9VYJ4); Glycerol-3-phosphate dehydrogenase [NAD(+)], cytoplasmic (Gpdh, Q9VML0); CDP-diacylglycerol--glycerol-3-phosphate 3-phosphatidyltransferase (PL D, Q9VE36); Phosphatidylglycerophosphatase and protein-tyrosine phosphatase 1 (PTPMT1, Q9VCI6); Probable cardiolipin synthase (CMP-forming) (CLS, Q9VBN4)

## Metabolites
CDP-DG(15:0/18:1(9Z)); CDP-DG(18:1(11Z)/18:2(9Z,12Z)); CL(15:0/18:1(9Z)/18:1(11Z)/18:2(9Z,12Z)); Coenzyme A; Cytidine monophosphate; Cytidine triphosphate; Dihydroxyacetone phosphate; Glycerol 3-phosphate; Hydrogen Ion; LPA(15:0/0:0); NAD; NADH; Oleoyl-CoA; PA(15:0/18:1(9Z)); PG(15:0/18:1(9Z)); PGP(15:0/18:1(9Z)); Pentadecanoyl-CoA; Phosphate; Pyrophosphate; Water

## Description
Cardiolipin (CL) is an important component of the inner mitochondrial membrane where it constitutes about 20% of the total lipid composition. It is essential for the optimal function of numerous enzymes that are involved in mitochondrial energy metabolism (Wikipedia). Cardiolipin biosynthesis occurs mainly in the mitochondria, but there also exists an alternative synthesis route for CDP-diacylglycerol that takes place in the endoplasmic reticulum. This second route may supplement this pathway. All membrane-localized enzymes are coloured dark green in the image. First, dihydroxyacetone phosphate (or glycerone phosphate) from glycolysis is used by the cytosolic enzyme glycerol-3-phosphate dehydrogenase [NAD(+)] to synthesize sn-glycerol 3-phosphate. Second, the mitochondrial outer membrane enzyme glycerol-3-phosphate acyltransferase esterifies an acyl-group to the sn-1 position of sn-glycerol 3-phosphate to form 1-acyl-sn-glycerol 3-phosphate (lysophosphatidic acid or LPA). Third, the enzyme 1-acyl-sn-glycerol-3-phosphate acyltransferase converts LPA into phosphatidic acid (PA or 1,2-diacyl-sn-glycerol 3-phosphate) by esterifying an acyl-group to the sn-2 position of the glycerol backbone. PA is then transferred to the inner mitochondrial membrane to continue cardiolipin synthesis. Fourth, magnesium-dependent phosphatidate cytidylyltransferase catalyzes the conversion of PA into CDP-diacylglycerol. Fifth, CDP-diacylglycerol--glycerol-3-phosphate 3-phosphatidyltransferase synthesizes phosphatidylglycerophosphate (PGP). Sixth, phosphatidylglycerophosphatase and protein-tyrosine phosphatase dephosphorylates PGP to form phosphatidylglycerol (PG). Last, cardiolipin synthase catalyzes the synthesis of cardiolipin by transferring a phosphatidyl group from a second CDP-diacylglycerol to PG. It requires a divalent metal cation cofactor.

## References
PMID 21676256, PMID 22409430, PMID 21985965, PMID 10731132, PMID 12537568, PMID 12537572